P3_A3 (Mvgnu/glyclact): Citric Acid Cycle
Organism: an organism or community that the file does not name
10 reactions and 13 genes.
The model file names no subsystems; reactions are grouped by the subsystem or pathway that their identifiers have in BiGG, VMH, KEGG or MetaCyc, so a group may be only a fragment of its pathway.

1. Fumarase, EC 4.2.1.2
   Fumarate + H2O <-> L-Malate  (cytosol)
   Genes: AGLDBDBL_02475

2. Malate dehydrogenase, EC 1.1.1.299, 1.1.1.37
   L-Malate + NAD+ <-> H+ + NADH + Oxaloacetate  (cytosol)
   Genes: AGLDBDBL_01888

3. Citrate synthase, EC 2.3.3.1, 2.3.3.16, 2.3.3.3
   Acetyl-CoA + H2O + Oxaloacetate -> Citrate + CoA + H+  (cytosol)
   Genes: AGLDBDBL_01890

4. Aconitase (half-reaction A, Citrate hydro-lyase), EC 4.2.1.3
   Citrate <-> Cis-Aconitate + H2O  (cytosol)
   Genes: AGLDBDBL_01838

5. Aconitase (half-reaction B, Isocitrate hydro-lyase), EC 4.2.1.3
   Cis-Aconitate + H2O <-> Isocitrate  (cytosol)
   Genes: AGLDBDBL_01838

6. Isocitrate dehydrogenase (NADP), EC 1.1.1.42
   Isocitrate + NADP+ <-> 2-Oxoglutarate + CO2 + NADPH  (cytosol)
   Genes: AGLDBDBL_01889

7. 2-Oxogluterate dehydrogenase, EC 1.2.1.52, 1.2.4.2, 1.8.1.4, 2.3.1.61
   2-Oxoglutarate + CoA + NAD+ -> CO2 + NADH + Succinyl-CoA  (cytosol)
   Genes: AGLDBDBL_00868 or (AGLDBDBL_02665 and AGLDBDBL_02666)

8. Succinyl-CoA synthetase (ADP-forming), EC 6.2.1.5
   ATP + CoA + Succinate <-> ADP + Phosphate + Succinyl-CoA  (cytosol)
   Genes: AGLDBDBL_00634 or (AGLDBDBL_00634 and AGLDBDBL_00635)

9. MNXR84838
   2-Oxoglutarate + CoA + 2 Oxidized ferredoxin -> CO2 + 2 Reduced ferredoxin + H+ + Succinyl-CoA  (cytosol)

10. Succinate dehydrogenase, EC 1.3.5.1
   FADH2 + Fumarate -> FAD + Succinate  (cytosol)
   Genes: AGLDBDBL_00815 and AGLDBDBL_00816 and AGLDBDBL_00817

Genes: AGLDBDBL_01838, AGLDBDBL_00868, AGLDBDBL_02665, AGLDBDBL_02666, AGLDBDBL_01890, AGLDBDBL_02475, AGLDBDBL_01889, AGLDBDBL_01888, AGLDBDBL_00815, AGLDBDBL_00816, AGLDBDBL_00817, AGLDBDBL_00634, AGLDBDBL_00635